A KEGG organism pathway
Organism: Saccharothrix hoggarensis (Prokaryotes > Bacteria > Actinomycetota > Saccharothrix)
Derived from the reference map by orthology, which does not show that the pathway is active here.
Only part of this genome's gene assignments is listed here.

## Reactions
Pyruvate => (S)-2-Acetolactate. (S)-2-Acetolactate + CO2 <=> 2 Pyruvate (R00226, EC 2.2.1.6). Catalysed by acetolactate synthase I/III small subunit: ilvN (ACRAKH_28420).
2-Oxobutanoate => (S)-2-Aceto-2-hydroxybutanoate. Pyruvate + 2-Oxobutanoate <=> (S)-2-Aceto-2-hydroxybutanoate + CO2 (R08648, EC 2.2.1.6). Catalysed by acetolactate synthase I/III small subunit: ilvN.
2,3,4,5-Tetrahydrodipicolinate => N-Succinyl-2-L-amino-6-oxoheptanedioate. Succinyl-CoA + 2,3,4,5-Tetrahydrodipicolinate + H2O <=> CoA + N-Succinyl-2-L-amino-6-oxoheptanedioate (R04365, EC 2.3.1.117). Catalysed by 2,3,4,5-tetrahydropyridine-2,6-dicarboxylate N-succinyltransferase: dapD (ACRAKH_04205).
N-Acetyl-L-glutamate => N-Acetyl-L-glutamate 5-phosphate. ATP + N-Acetyl-L-glutamate <=> ADP + N-Acetyl-L-glutamate 5-phosphate (R02649, EC 2.7.2.8). Catalysed by acetylglutamate kinase: argB (ACRAKH_25400).
N-Acetyl-L-glutamate 5-phosphate => N-Acetyl-L-glutamate 5-semialdehyde. N-Acetyl-L-glutamate 5-semialdehyde + Orthophosphate + NADP+ <=> N-Acetyl-L-glutamate 5-phosphate + NADPH + H+ (R03443, EC 1.2.1.38). Catalysed by N-acetyl-gamma-glutamyl-phosphate reductase: argC (ACRAKH_25410).
2-Dehydro-3-deoxy-D-arabino-heptonate 7-phosphate => 3-Dehydroquinate. 2-Dehydro-3-deoxy-D-arabino-heptonate 7-phosphate <=> 3-Dehydroquinate + Orthophosphate (R03083, EC 4.2.3.4). Catalysed by 3-dehydroquinate synthase: aroB (ACRAKH_24120).
Glycerone phosphate <=> D-Glyceraldehyde 3-phosphate. D-Glyceraldehyde 3-phosphate <=> Glycerone phosphate (R01015, EC 5.3.1.1). Catalysed by triosephosphate isomerase (TIM): tpiA (ACRAKH_23870).
D-Glyceraldehyde 3-phosphate <=> 3-Phospho-D-glyceroyl phosphate. D-Glyceraldehyde 3-phosphate + Orthophosphate + NAD+ <=> 3-Phospho-D-glyceroyl phosphate + NADH + H+ (R01061, EC 1.2.1.12). Catalysed by glyceraldehyde 3-phosphate dehydrogenase (phosphorylating): gap (ACRAKH_23880).
Phosphoenolpyruvate => Pyruvate. ATP + Pyruvate <=> ADP + Phosphoenolpyruvate (R00200, EC 2.7.1.40). Catalysed by pyruvate kinase: pyk (ACRAKH_26610).
L-Methionine => S-Adenosyl-L-methionine. Orthophosphate + Diphosphate + S-Adenosyl-L-methionine <=> ATP + L-Methionine + H2O (R00177, EC 2.5.1.6). Catalysed by S-adenosylmethionine synthetase: metK (ACRAKH_24025).
(R)-2-Methylmalate => 2-Methylmaleate. (R)-2-Methylmalate <=> 2-Methylmaleate + H2O (R03896, EC 4.2.1.35). Catalysed by 3-isopropylmalate/(R)-2-methylmalate dehydratase small subunit: leuD (ACRAKH_28310).
2-Methylmaleate => D-erythro-3-Methylmalate. 2-Methylmaleate + H2O <=> D-erythro-3-Methylmalate (R03898, EC 4.2.1.35). Catalysed by 3-isopropylmalate/(R)-2-methylmalate dehydratase small subunit: leuD.
O-Phospho-L-serine => L-Serine. O-Phospho-L-serine + H2O <=> L-Serine + Orthophosphate (R00582, EC 3.1.3.3). Catalysed by phosphoserine phosphatase: serB (ACRAKH_05590).
Isocitrate => 2-Oxoglutarate. Isocitrate + NADP+ <=> 2-Oxoglutarate + CO2 + NADPH + H+ (R00267, EC 1.1.1.42). Catalysed by isocitrate dehydrogenase: ACRAKH_31305.
L-Serine + L-Homocysteine => L-Cystathionine. L-Serine + L-Homocysteine <=> L-Cystathionine + H2O (R01290, EC 4.2.1.22). Catalysed by cystathionine beta-synthase: ACRAKH_03810.
Phosphoribosyl-AMP => 5-(5-Phospho-D-ribosylaminoformimino)-1-(5-phosphoribosyl)-imidazole-4-carboxamide. Phosphoribosyl-AMP + H2O <=> 5-(5-Phospho-D-ribosylaminoformimino)-1-(5-phosphoribosyl)-imidazole-4-carboxamide (R04037, EC 3.5.4.19). Catalysed by phosphoribosyl-AMP cyclohydrolase: hisI (ACRAKH_26710).
alpha-Isopropylmalate => (2R,3S)-3-Isopropylmalate. (2R,3S)-3-Isopropylmalate <=> alpha-Isopropylmalate (R10170, EC 4.2.1.33). Catalysed by 3-isopropylmalate/(R)-2-methylmalate dehydratase small subunit: leuD.
L-Glutamine => L-Glutamate. 2 L-Glutamate + NADP+ <=> L-Glutamine + 2-Oxoglutarate + NADPH + H+ (R00114, EC 1.4.1.13). Catalysed by glutamate synthase (NADPH) large chain: gltB (ACRAKH_15345), gltB (ACRAKH_26645).
L-Histidinol => L-Histidine. L-Histidinol + 2 NAD+ + H2O <=> L-Histidine + 2 NADH + 2 H+ (R01158, EC 1.1.1.23). Catalysed by histidinol dehydrogenase: hisD (ACRAKH_26795).

The pathway described above: Biosynthesis of amino acids - Saccharothrix hoggarensis
KEGG pathway shog01230
Class: Pathway map

This map presents a modular architecture of the biosynthesis pathways of twenty amino acids, which may be viewed as consisting of the core part and its extensions. The core part is the KEGG module for conversion of three-carbon compounds from glyceraldehyde-3P to pyruvate, together with the pathways around serine and glycine. This KEGG module is the most conserved one in the KEGG MODULE database and is found in almost all the completely sequenced genomes. The extensions are the pathways containing the reaction modules RM001, RM033, RM032, and RM002 for biosynthesis of branched-chain amino acids (left) and basic amino acids (bottom), and the pathways for biosynthesis of histidine and aromatic amino acids (top right). It is interesting to note that the so-called essential amino acids that cannot be synthesized in human and other organisms generally appear in these extensions. Furthermore, the bottom extension of basic amino acids appears to be most divergent containing multiple pathways for lysine biosynthesis and multiple gene sets for arginine biosynthesis.
